Naphthalene degradation - Acinetobacter baumannii BJAB07104
KEGG pathway abj00626
Organism: Acinetobacter baumannii BJAB07104 (Prokaryotes > Bacteria > other Gammaproteobacteria > Acinetobacter)
Derived from the reference map by orthology, which does not show that the pathway is active here.
Class: Metabolism > Xenobiotics biodegradation and metabolism

## Reactions
* 1-Hydroxymethylnaphthalene => 1-Naphthaldehyde. 1-Hydroxymethylnaphthalene + NAD+ <=> 1-Naphthaldehyde + NADH + H+ (R06917, EC 1.1.1.1). Catalysed by S-(hydroxymethyl)glutathione dehydrogenase / alcohol dehydrogenase: BJAB07104_01941; alcohol dehydrogenase: BJAB07104_02455.
* (2-Naphthyl)methanol => 2-Naphthaldehyde. (2-Naphthyl)methanol + NAD+ <=> 2-Naphthaldehyde + NADH + H+ (R06927, EC 1.1.1.1). Catalysed by S-(hydroxymethyl)glutathione dehydrogenase / alcohol dehydrogenase: BJAB07104_01941; alcohol dehydrogenase: BJAB07104_02455.
